E. coli iJR904 (bioasp/meneco-pp): Exchange/demand reaction
Organism: an organism or community that the file does not name
169 reactions.
The model file names no subsystems; reactions are grouped by the subsystem or pathway that their identifiers have in BiGG, VMH, KEGG or MetaCyc, so a group may be only a fragment of its pathway.

Boundary reactions, cytosol, leaves the system: 4-Hydroxy-benzyl alcohol; 5'-deoxyribose.
Boundary reactions, extraorganism, both ways: (S)-Propane-1,2-diol; 1,5-Diaminopentane; Meso-2,6-Diaminoheptanedioate; 2-Dehydro-3-deoxy-D-gluconate; 4-Aminobutanoate; 4-Hydroxyphenylacetaldehyde; Acetate; Acetoacetate; Acetaldehyde; N-Acetyl-D-galactosamine; N-Acetyl-D-glucosamine; N-Acetyl-D-mannosamine; N-Acetylneuraminate; Adenine; Adenosine; Adenosylcobalamin; 2-Oxoglutarate; ala-D; ala-L; D-Alanyl-D-alanine; Allantoin; AMP C10H12N5O7P; arab-L; arg-L; asn-L; Arsenite; asp-L; Butanesulfonate; Calcium; Cobinamide; Cob(I)alamin; Cys Gly C5H10N2O3S; Choline C5H14NO; Chloride; CMP C9H12N3O8P; CO2; Co2+; L-Carnitine; Cytosine; Copper; Cyanate; Cytidine; dad-2; Dodecanoate (n-C12:0); Deoxyguanosine; Deoxyinosine; Dimethyl sulfide; Dimethyl sulfoxide; Dopamine; DTMP C10H13N2O8P; Deoxyuridine; Ethanolamine; Ethanesulfonate; Ethanol; Formaldehyde; Fe2+; Iron (Fe3+); Ferrichrome; Formate; D-Fructose; D-Fructuronate; fuc-L; Fumarate; D-Glucose 6-phosphate; D-Galactose; galct-D; galctn-D; Galactitol; D-Galacturonate; D-Glucosamine; D-Gluconate; D-Glucarate; D-Glucuronate; gln-L; glu-L; Glycine; Glycine betaine; Glycerol 3-phosphate; Glycerol; Glycolate C2H3O3; Guanosine; Oxidized glutathione; Reduced glutathione; GTP C10H12N5O14P3; Guanine; Hydrogen; Hydrogen peroxide; H2O; Hydrogen sulfide; Hexadecanoate (n-C16:0); Mercury charged 2 Hg; his-L; hom-L; Hypoxanthine; ile-L; Indole; Myo-Inositol; Inosine; Isethionic acid; lac-L; Lactose C12H22O11; leu-L; lyx-L; mal-D; mal-L; Maltose C12H22O11; Maltotriose C18H32O16; D-Mannose 6-phosphate; D-Mannose; Melibiose C12H22O11; met-D; met-L; metsox-R-L; metsox-S-L; Magnesium; Manganese; D-Mannitol; Molybdate; Methanesulfonate; Sodium; Ammonium; Nickel; NMN C11H14N2O8P; Nitrite; Nitrate; Octadecanoate (n-C18:0); Octadecenoate (n-C18:1); Ornithine; Orotate C5H3N2O4; Phenethylamine; phe-L; Protoheme C34H30FeN4O4; (R)-Pantothenate; Propionate (n-C3:0); Propanal; Phenylpropanoate; Phosphonate; pro-L; Putrescine; Pyruvate; rib-D; L-Rhamnose; sbt-D; ser-D; ser-L; Shikimate; Sulfate; Succinate; Sucrose C12H22O11; Sulfoacetate.
Boundary reactions, extraorganism, both ways: Thymine C5H6N2O2; Thymidine C10H14N2O5; Trimethylamine; Trimethylamine N-oxide; Trehalose; trp-L; Thiosulfate; Tetradecanoate (n-C14:0); Tyramine; tyr-L; Uracil; Urea CH4N2O; Uridine; val-L; Xanthine; Xanthosine; xyl-D.